Metabolic pathways - Leptolyngbya sp. O-77 (part 6 of 7)
KEGG pathway let01100
Organism: Leptolyngbya sp. O-77 (Prokaryotes > Bacteria > Cyanobacteriota > Leptolyngbya)
Derived from the reference map by orthology, which does not show that the pathway is active here.

[Further reactions]
Folinic acid <=> 5,10-Methenyltetrahydrofolate. ATP + Folinic acid + H+ <=> ADP + Orthophosphate + 5,10-Methenyltetrahydrofolate (R02301, EC 6.3.3.2). Catalysed by 5-formyltetrahydrofolate cyclo-ligase: O77CONTIG1_01652, O77CONTIG1_02597.
Tetrahydrofolate <=> 10-Formyltetrahydrofolate. L-Methionyl-tRNA + 10-Formyltetrahydrofolate <=> Tetrahydrofolate + N-Formylmethionyl-tRNA (R03940, EC 2.1.2.9). Catalysed by methionyl-tRNA formyltransferase: fmt (O77CONTIG1_04831).
Tetrahydrofolate <=> 5,10-Methenyltetrahydrofolate. 5'-Phosphoribosylglycinamide + 5,10-Methenyltetrahydrofolate + H2O <=> 5'-Phosphoribosyl-N-formylglycinamide + Tetrahydrofolate (R04326, EC 2.1.2.2). Catalysed by phosphoribosylglycinamide formyltransferase 1: purN.
Thiosulfate <=> Sulfite. Thiosulfate + Cyanide ion <=> Sulfite + Thiocyanate (R01931, EC 2.8.1.1). Catalysed by thiosulfate/3-mercaptopyruvate sulfurtransferase: sseA.
Adenosine <=> Adenine. Adenosine + Orthophosphate <=> Adenine + alpha-D-Ribose 1-phosphate (R01561, EC 2.4.2.1). Catalysed by purine-nucleoside/S-methyl-5'-thioadenosine phosphorylase / adenosine deaminase: O77CONTIG1_01707.
AMP <=> Adenine. AMP + Diphosphate <=> Adenine + 5-Phospho-alpha-D-ribose 1-diphosphate (R00190, EC 2.4.2.7). Catalysed by adenine phosphoribosyltransferase: apt (O77CONTIG1_01079).
P1,P4-Bis(5'-adenosyl)tetraphosphate <=> ATP. P1,P4-Bis(5'-adenosyl)tetraphosphate + H2O <=> ATP + AMP (R00184, EC 3.6.1.17). Catalysed by bis(5'-nucleosidyl)-tetraphosphatase: mutT4 (O77CONTIG1_03305).
ATP <=> 3',5'-Cyclic AMP. ATP <=> 3',5'-Cyclic AMP + Diphosphate (R00089, EC 4.6.1.1). Catalysed by adenylate cyclase: cyaA_1, cyaA_2, cyaA_3, cyaB, cya_7, cyaA_4, cya_16, cyaA_6.
3',5'-Cyclic AMP <=> AMP. 3',5'-Cyclic AMP + H2O <=> AMP (R00191, EC 3.1.4.53). Catalysed by 3',5'-cyclic-AMP phosphodiesterase: cpdA_2 (O77CONTIG1_02437).
ATP <=> dATP. dATP + Thioredoxin disulfide + H2O <=> ATP + Thioredoxin (R02014, EC 1.17.4.2). Catalysed by ribonucleotide reductase, class II: rtpR.
dATP <=> dADP. dATP + Pyruvate <=> dADP + Phosphoenolpyruvate (R01138, EC 2.7.1.40). Catalysed by pyruvate kinase: pyk_1, ttuE_1, pyk_2.
dADP <=> dAMP. ATP + dAMP <=> ADP + dADP (R01547, EC 2.7.4.3). Catalysed by adenylate kinase: adk.
dAMP <=> Deoxyadenosine. dAMP + H2O <=> Deoxyadenosine + Orthophosphate (R02088, EC 3.1.3.5). Catalysed by 5'/3'-nucleotidase: surE_1, surE_2; 5'-nucleotidase / UDP-sugar diphosphatase: yfkN.
Deoxyadenosine <=> Deoxyinosine. Deoxyadenosine + H2O <=> Deoxyinosine + Ammonia (R02556, EC 3.5.4.4). Catalysed by adenosine deaminase: O77CONTIG1_00914.
Cob(I)yrinate a,c diamide <=> Adenosyl cobyrinate a,c diamide. Cob(I)yrinate a,c diamide + ATP <=> Adenosyl cobyrinate a,c diamide + Triphosphate (R05220, EC 2.5.1.17). Catalysed by cob(I)alamin adenosyltransferase: btuR_1; cob(I)alamin adenosyltransferase: btuR_2, cobO.
Phytyl diphosphate <=> Geranylgeranyl diphosphate. Geranylgeranyl diphosphate + 3 H+ + 3 NADPH <=> Phytyl diphosphate + 3 NADP+ (R02063, EC 1.3.1.83). Catalysed by geranylgeranyl diphosphate/geranylgeranyl-bacteriochlorophyllide a reductase: O77CONTIG1_04651.
1-(5'-Phosphoribosyl)-5-amino-4-imidazolecarboxamide <=> 5-Amino-4-imidazolecarboxyamide. 1-(5'-Phosphoribosyl)-5-amino-4-imidazolecarboxamide + Diphosphate <=> 5-Amino-4-imidazolecarboxyamide + 5-Phospho-alpha-D-ribose 1-diphosphate (R04378, EC 2.4.2.7). Catalysed by adenine phosphoribosyltransferase: apt.
Dimethylallyl diphosphate <=> tRNA containing 6-isopentenyladenosine. Dimethylallyl diphosphate + tRNA adenine <=> Diphosphate + tRNA containing 6-isopentenyladenosine (R01122, EC 2.5.1.75). Catalysed by tRNA dimethylallyltransferase: miaA (O77CONTIG1_03079).
3-Methyl-2-oxobutanoic acid <=> L-Valine. L-Valine + Pyruvate <=> 3-Methyl-2-oxobutanoic acid + L-Alanine (R01215, EC 2.6.1.66). Catalysed by valine--pyruvate aminotransferase: avtA (O77CONTIG1_01246).
2-Oxobutanoate <=> Propanoyl-CoA. 2-Oxobutanoate + CoA <=> Propanoyl-CoA + Formate (R06987, EC 2.3.1.54). Catalysed by formate C-acetyltransferase: pflB.
D-Fructose <=> D-Fructose 6-phosphate. ATP + D-Fructose <=> ADP + D-Fructose 6-phosphate (R00760, EC 2.7.1.4). Catalysed by fructokinase: iolC (O77CONTIG1_04491).
D-Fructose 1-phosphate <=> Glycerone phosphate. D-Fructose 1-phosphate <=> Glycerone phosphate + D-Glyceraldehyde (R02568, EC 4.1.2.13). Catalysed by fructose-bisphosphate aldolase, class II: fda.
beta-D-Glucose <=> beta-D-Glucose 6-phosphate. ATP + beta-D-Glucose <=> ADP + beta-D-Glucose 6-phosphate (R01600, EC 2.7.1.2). Catalysed by glucokinase: glk; glucokinase: glkA.
beta-D-Glucose <=> beta-D-Glucose 6-phosphate. Polyphosphate + beta-D-Glucose <=> Polyphosphate + beta-D-Glucose 6-phosphate (R02187, EC 2.7.1.63). Catalysed by polyphosphate glucokinase: ppgK.
alpha-D-Glucose 6-phosphate <=> alpha-D-Glucose. Protein N(pi)-phospho-L-histidine + D-Glucose <=> Protein histidine + alpha-D-Glucose 6-phosphate (R02738, EC 2.7.1.199). Catalysed by glucose PTS system EIICB or EIICBA component: ptsG (O77CONTIG1_01671).
CTP <=> CMP. CTP + H2O <=> CMP + Diphosphate (R00515, EC 3.6.1.-). Catalysed by nucleoside triphosphate pyrophosphatase: maf (O77CONTIG1_02207).
CMP <=> Cytidine. CMP + H2O <=> Cytidine + Orthophosphate (R00511, EC 3.1.3.5). Catalysed by 5'/3'-nucleotidase: surE_1, surE_2; 5'-nucleotidase / UDP-sugar diphosphatase: yfkN.
Uracil <=> Cytosine. Cytosine + H2O <=> Uracil + Ammonia (R00974, EC 3.5.4.1). Catalysed by cytosine/creatinine deaminase: codA_1 (O77CONTIG1_01448), codA_2 (O77CONTIG1_02466).
CDP <=> CMP. ATP + CMP <=> ADP + CDP (R00512, EC 2.7.4.25). Catalysed by pantoate ligase / CMP/dCMP kinase: panC.
CTP <=> dCTP. dCTP + Thioredoxin disulfide + H2O <=> CTP + Thioredoxin (R02022, EC 1.17.4.2). Catalysed by ribonucleotide reductase, class II: rtpR.
dCTP <=> dUTP. dCTP + H2O <=> dUTP + Ammonia (R02325, EC 3.5.4.13). Catalysed by dCTP deaminase: dcd (O77CONTIG1_00770).
dUTP <=> UTP. dUTP + Thioredoxin disulfide + H2O <=> UTP + Thioredoxin (R02023, EC 1.17.4.2). Catalysed by ribonucleotide reductase, class II: rtpR.
dUDP <=> dUMP. ATP + dUMP <=> ADP + dUDP (R02098, EC 2.7.4.9). Catalysed by dTMP kinase: tmk.
L-Lysine <=> (3S)-3,6-Diaminohexanoate (R00461, EC 5.4.3.2). Catalysed by lysine 2,3-aminomutase: kamA (O77CONTIG1_01249).
Cadaverine <=> 5-Aminopentanal. Cadaverine + H2O + Oxygen <=> 5-Aminopentanal + Ammonia + Hydrogen peroxide (R06740, EC 1.4.3.21). Catalysed by primary-amine oxidase: maoII (O77CONTIG1_02108).
L-Serine <=> 5,10-Methylenetetrahydromethanopterin. L-Serine + 5,6,7,8-Tetrahydromethanopterin <=> 5,10-Methylenetetrahydromethanopterin + Glycine + H2O (R09099, EC 2.1.2.1). Catalysed by glycine hydroxymethyltransferase: glyA.
Uroporphyrinogen I <=> Coproporphyrinogen I. Uroporphyrinogen I <=> Coproporphyrinogen I + 4 CO2 (R04972, EC 4.1.1.37). Catalysed by uroporphyrinogen decarboxylase: hemE.
Protoporphyrin <=> Magnesium protoporphyrin. ATP + Protoporphyrin + Magnesium cation + H2O <=> ADP + Orthophosphate + Magnesium protoporphyrin + 2 H+ (R03877, EC 6.6.1.1). Catalysed by magnesium chelatase subunit H: cobN_4 (O77CONTIG1_02550); magnesium chelatase subunit D: bchI_2 (O77CONTIG1_03464); magnesium chelatase subunit I: bchI_1 (O77CONTIG1_02693).
Magnesium protoporphyrin <=> Magnesium protoporphyrin monomethyl ester. S-Adenosyl-L-methionine + Magnesium protoporphyrin <=> S-Adenosyl-L-homocysteine + Magnesium protoporphyrin monomethyl ester (R04237, EC 2.1.1.11). Catalysed by magnesium-protoporphyrin O-methyltransferase: bchM (O77CONTIG1_01002).
Links NADPH + Magnesium protoporphyrin monomethyl ester and NADP+ + Divinylprotochlorophyllide. Magnesium protoporphyrin monomethyl ester + 3 NADPH + 3 H+ + 3 Oxygen <=> Divinylprotochlorophyllide + 3 NADP+ + 5 H2O (R10068, EC 1.14.13.81). Catalysed by magnesium-protoporphyrin IX monomethyl ester (oxidative) cyclase: O77CONTIG1_03690.
Protochlorophyllide <=> Chlorophyllide. Chlorophyllide + NADP+ <=> Protochlorophyllide + NADPH + H+ (R03845, EC 1.3.1.33). Catalysed by protochlorophyllide reductase: O77CONTIG1_01150.
Chlorophyllide <=> Chlorophyll a. Chlorophyllide + Phytyl diphosphate <=> Chlorophyll a + Diphosphate (R06284, EC 2.5.1.62). Catalysed by chlorophyll/bacteriochlorophyll a synthase: O77CONTIG1_00319.
Protochlorophyllide <=> Chlorophyllide. Chlorophyllide + Oxidized ferredoxin + 2 ADP + 2 Orthophosphate <=> Protochlorophyllide + Reduced ferredoxin + 2 ATP + 2 H2O (R06282, EC 1.3.7.7). Catalysed by light-independent protochlorophyllide reductase subunit L: chlL (O77CONTIG1_02635); light-independent protochlorophyllide reductase subunit N: chlN (O77CONTIG1_02633); light-independent protochlorophyllide reductase subunit B: chlB_1 (O77CONTIG1_01124).
Divinylprotochlorophyllide <=> Protochlorophyllide. Protochlorophyllide + 2 Oxidized ferredoxin <=> Divinylprotochlorophyllide + 2 Reduced ferredoxin + 2 H+ (R11519, EC 1.3.7.13). Catalysed by 3,8-divinyl protochlorophyllide a 8-vinyl-reductase (ferredoxin): O77CONTIG1_04225.
Heme <=> Heme O. Heme + H2O + trans,trans-Farnesyl diphosphate <=> Heme O + Diphosphate (R07411, EC 2.5.1.141). Catalysed by heme o synthase: ctaB (O77CONTIG1_03687).
Heme O <=> Heme A. Heme O + H2O + 2 Acceptor <=> Heme A + 2 Reduced acceptor (R07412, EC 1.17.99.9). Catalysed by heme a synthase: ctaA (O77CONTIG1_03688).
Heme <=> Biliverdin. Heme + 6 Reduced ferredoxin + 3 Oxygen + 6 H+ <=> Biliverdin + Fe2+ + CO + 6 Oxidized ferredoxin + 3 H2O (R11579, EC 1.14.15.20). Catalysed by heme oxygenase (biliverdin-producing, ferredoxin): pbsA1 (O77CONTIG1_01000).
Hydroxyproline <=> L-1-Pyrroline-3-hydroxy-5-carboxylate. Hydroxyproline + NAD+ <=> L-1-Pyrroline-3-hydroxy-5-carboxylate + NADH + H+ (R03291, EC 1.5.1.2). Catalysed by pyrroline-5-carboxylate reductase: proC.
Hydroxyproline <=> L-1-Pyrroline-3-hydroxy-5-carboxylate. Hydroxyproline + NADP+ <=> L-1-Pyrroline-3-hydroxy-5-carboxylate + NADPH + H+ (R03293, EC 1.5.1.2). Catalysed by pyrroline-5-carboxylate reductase: proC.
alpha-D-Ribose 1-phosphate <=> D-Ribose 5-phosphate (R01057, EC 5.4.2.2). Catalysed by phosphoglucomutase: pgm.
UMP <=> UTP. UTP + H2O <=> UMP + Diphosphate (R00662, EC 3.6.1.-). Catalysed by nucleoside triphosphate pyrophosphatase: maf.
UMP <=> Uridine. UMP + H2O <=> Uridine + Orthophosphate (R00963, EC 3.1.3.5). Catalysed by 5'/3'-nucleotidase: surE_1, surE_2; 5'-nucleotidase / UDP-sugar diphosphatase: yfkN.
UMP <=> Uracil. UMP + Diphosphate <=> Uracil + 5-Phospho-alpha-D-ribose 1-diphosphate (R00966, EC 2.4.2.9). Catalysed by uracil phosphoribosyltransferase: upp_1 (O77CONTIG1_02076), upp_2 (O77CONTIG1_03809); pyrimidine operon attenuation protein / uracil phosphoribosyltransferase: pyrR (O77CONTIG1_02471).
Thiamin diphosphate <=> Thiamin monophosphate. Thiamin diphosphate + H2O <=> Thiamin monophosphate + Orthophosphate (R00615, EC 3.6.1.-). Catalysed by ribosome biogenesis GTPase / thiamine phosphate phosphatase: rsgA_1, rsgA_2.
Thiamin diphosphate <=> Thiamin triphosphate. Thiamin diphosphate + ADP <=> Thiamin triphosphate + AMP (R11319, EC 2.7.4.3). Catalysed by adenylate kinase: adk.
Inositol 1-phosphate <=> myo-Inositol. Inositol 1-phosphate + H2O <=> myo-Inositol + Orthophosphate (R01185, EC 3.1.3.25). Catalysed by myo-inositol-1(or 4)-monophosphatase: suhB_1, suhB_2.
Menaquinone <=> Menaquinol. Menaquinone + H+ + NADH <=> Menaquinol + NAD+ (R02964, EC 1.6.5.2). Catalysed by NAD(P)H dehydrogenase (quinone): pnpB (O77CONTIG1_02697).
2-Polyprenyl-6-methoxyphenol <=> 2-Polyprenyl-6-methoxy-1,4-benzoquinone. 2-Polyprenyl-6-methoxyphenol + Oxygen <=> 2-Polyprenyl-6-methoxy-1,4-benzoquinone + H2O (R08773, EC 1.14.13.-). Catalysed by 2-octaprenyl-6-methoxyphenol hydroxylase: ubiH.
Links Ubiquinol and Ubiquinone. 2 Ubiquinol + Oxygen + 4 H+ <=> 2 Ubiquinone + 2 H2O + 4 H+ (R11325, EC 7.1.1.7). Catalysed by cytochrome bd ubiquinol oxidase subunit I: cydA (O77CONTIG1_04747); cytochrome bd ubiquinol oxidase subunit II: cydB (O77CONTIG1_04748).
L-Aspartate 4-semialdehyde <=> L-Homocysteine. Hydrogen sulfide + L-Aspartate 4-semialdehyde + 2 Reduced ferredoxin + 2 H+ <=> L-Homocysteine + H2O + 2 Oxidized ferredoxin (R12505, EC 2.8.1.16). Catalysed by L-aspartate semialdehyde sulfurtransferase: O77CONTIG1_03371; L-aspartate semialdehyde sulfurtransferase ferredoxin: nuoI (O77CONTIG1_01623).
meso-2,6-Diaminoheptanedioate <=> UDP-N-acetylmuramoyl-L-alanyl-gamma-D-glutamyl-meso-2,6-diaminopimelate. ATP + UDP-N-acetylmuramoyl-L-alanyl-D-glutamate + meso-2,6-Diaminoheptanedioate <=> ADP + Orthophosphate + UDP-N-acetylmuramoyl-L-alanyl-gamma-D-glutamyl-meso-2,6-diaminopimelate (R02788, EC 6.3.2.13). Catalysed by UDP-N-acetylmuramoyl-L-alanyl-D-glutamate--2,6-diaminopimelate ligase: murE (O77CONTIG1_00356).
UDP-N-acetylmuramoyl-L-alanyl-gamma-D-glutamyl-meso-2,6-diaminopimelate <=> UDP-N-acetylmuramoyl-L-alanyl-D-glutamyl-6-carboxy-L-lysyl-D-alanyl-D-alanine. ATP + UDP-N-acetylmuramoyl-L-alanyl-gamma-D-glutamyl-meso-2,6-diaminopimelate + D-Alanyl-D-alanine <=> ADP + Orthophosphate + UDP-N-acetylmuramoyl-L-alanyl-D-glutamyl-6-carboxy-L-lysyl-D-alanyl-D-alanine (R04617, EC 6.3.2.10). Catalysed by UDP-N-acetylmuramoyl-tripeptide--D-alanyl-D-alanine ligase: murF (O77CONTIG1_02390).
UDP-N-acetylmuramoyl-L-alanyl-D-glutamyl-6-carboxy-L-lysyl-D-alanyl-D-alanine <=> Undecaprenyl-diphospho-N-acetylmuramoyl-L-alanyl-D-glutamyl-meso-2,6-diaminopimeloyl-D-alanyl-D-alanine. UDP-N-acetylmuramoyl-L-alanyl-D-glutamyl-6-carboxy-L-lysyl-D-alanyl-D-alanine + di-trans,poly-cis-Undecaprenyl phosphate <=> UMP + Undecaprenyl-diphospho-N-acetylmuramoyl-L-alanyl-D-glutamyl-meso-2,6-diaminopimeloyl-D-alanyl-D-alanine (R05630, EC 2.7.8.13). Catalysed by phospho-N-acetylmuramoyl-pentapeptide-transferase: mraY (O77CONTIG1_01606).
Undecaprenyl-diphospho-N-acetylmuramoyl-L-alanyl-D-glutamyl-meso-2,6-diaminopimeloyl-D-alanyl-D-alanine <=> Undecaprenyl-diphospho-N-acetylmuramoyl-(N-acetylglucosamine)-L-alanyl-D-glutamyl-meso-2,6-diaminopimeloyl-D-alanyl-D-alanine. Undecaprenyl-diphospho-N-acetylmuramoyl-L-alanyl-D-glutamyl-meso-2,6-diaminopimeloyl-D-alanyl-D-alanine + UDP-N-acetyl-alpha-D-glucosamine <=> Undecaprenyl-diphospho-N-acetylmuramoyl-(N-acetylglucosamine)-L-alanyl-D-glutamyl-meso-2,6-diaminopimeloyl-D-alanyl-D-alanine + UDP (R05032, EC 2.4.1.227). Catalysed by UDP-N-acetylglucosamine--N-acetylmuramyl-(pentapeptide) pyrophosphoryl-undecaprenol N-acetylglucosamine transferase: murG (O77CONTIG1_02394).
Cellobiose <=> D-Glucose. Cellobiose + H2O <=> 2 D-Glucose (R00306, EC 3.2.1.21). Catalysed by beta-glucosidase: ybbD; beta-glucosidase: bglA.
Cellulose <=> Cellodextrin. Cellulose + H2O <=> Cellulose + Cellodextrin (R11307, EC 3.2.1.4). Catalysed by endoglucanase: O77CONTIG1_02053, O77CONTIG1_02914.
Cellodextrin <=> Cellobiose. Cellodextrin + (n-2) H2O <=> (n-2) D-Glucose + Cellobiose (R02887, EC 3.2.1.21). Catalysed by beta-glucosidase: ybbD; beta-glucosidase: bglA.
Cellodextrin <=> Cellobiose (R11308, EC 3.2.1.4). Catalysed by endoglucanase: O77CONTIG1_02053, O77CONTIG1_02914.
beta-D-Glucoside <=> D-Glucose. beta-D-Glucoside + H2O <=> D-Glucose + ROH (R03527, EC 3.2.1.21). Catalysed by beta-glucosidase: ybbD; beta-glucosidase: bglA.
(Indol-3-yl)acetamide <=> Indole-3-acetate. (Indol-3-yl)acetamide + H2O <=> Indole-3-acetate + Ammonia (R03096, EC 3.5.1.4). Catalysed by amidase: nylA.
3-Indoleacetonitrile <=> Indole-3-acetate. 3-Indoleacetonitrile + 2 H2O <=> Indole-3-acetate + Ammonia (R03093, EC 3.5.5.1). Catalysed by nitrilase: nitA.
Nicotinate D-ribonucleotide <=> Nicotinate. Nicotinate D-ribonucleotide + Diphosphate + ADP + Orthophosphate <=> Nicotinate + 5-Phospho-alpha-D-ribose 1-diphosphate + ATP + H2O + H+ (R01724, EC 6.3.4.21). Catalysed by nicotinate phosphoribosyltransferase: pncB2 (O77CONTIG1_03202).
Nicotinate D-ribonucleotide <=> Nicotinate D-ribonucleoside. Nicotinate D-ribonucleotide + H2O <=> Nicotinate D-ribonucleoside + Orthophosphate (R03346, EC 3.1.3.5). Catalysed by 5'/3'-nucleotidase: surE_1, surE_2; 5'-nucleotidase / UDP-sugar diphosphatase: yfkN.
NAD+ <=> NADP+. ATP + NAD+ <=> ADP + NADP+ (R00104, EC 2.7.1.23). Catalysed by NAD+ kinase: ppnK_1 (O77CONTIG1_03849), ppnK_2 (O77CONTIG1_04575).
NAD+ <=> NADP+. NADPH + NAD+ + H+ <=> NADP+ + NADH + H+ (R13176, EC 7.1.1.1). Catalysed by proton-translocating NAD(P)+ transhydrogenase subunit alpha: pntA (O77CONTIG1_02017), pntAA (O77CONTIG1_02018); proton-translocating NAD(P)+ transhydrogenase subunit beta: pntB (O77CONTIG1_02016).
dGDP <=> dGTP. dGTP + Pyruvate <=> dGDP + Phosphoenolpyruvate (R01858, EC 2.7.1.40). Catalysed by pyruvate kinase: pyk_1, ttuE_1, pyk_2.
dGDP <=> dGMP. ATP + dGMP <=> ADP + dGDP (R02090, EC 2.7.4.8). Catalysed by guanylate kinase: gmk.
dCDP <=> dCMP. ATP + dCMP <=> ADP + dCDP (R01665, EC 2.7.4.25). Catalysed by pantoate ligase / CMP/dCMP kinase: panC.
L-Alanine <=> Pyruvate. L-Alanine + NAD+ + H2O <=> Pyruvate + Ammonia + NADH + H+ (R00396, EC 1.4.1.1). Catalysed by alanine dehydrogenase: ald (O77CONTIG1_04042).
L-Alanine <=> D-Alanine (R00401, EC 5.1.1.1). Catalysed by alanine racemase: alr (O77CONTIG1_01083).
4-Guanidinobutanamide <=> 4-Guanidinobutanoate. 4-Guanidinobutanamide + H2O <=> 4-Guanidinobutanoate + Ammonia (R03180, EC 3.5.1.4). Catalysed by amidase: nylA.
Indole <=> L-Tryptophan. L-Serine + Indole <=> L-Tryptophan + H2O (R00674, EC 4.2.1.20). Catalysed by tryptophan synthase alpha chain: trpA; tryptophan synthase beta chain: trpB.
Pyridoxal phosphate <=> Pyridoxamine phosphate. Pyridoxamine phosphate + H2O + Oxygen <=> Pyridoxal phosphate + Ammonia + Hydrogen peroxide (R00277, EC 1.4.3.5). Catalysed by pyridoxamine 5'-phosphate oxidase: O77CONTIG1_00352.
D-Glucono-1,5-lactone <=> beta-D-Glucose. beta-D-Glucose + NAD+ <=> D-Glucono-1,5-lactone + NADH + H+ (R01520, EC 1.1.1.47). Catalysed by glucose 1-dehydrogenase: ycdF (O77CONTIG1_02855).
D-Glucono-1,5-lactone <=> beta-D-Glucose. beta-D-Glucose + NADP+ <=> D-Glucono-1,5-lactone + NADPH + H+ (R01521, EC 1.1.1.47). Catalysed by glucose 1-dehydrogenase: ycdF.
D-Gluconic acid <=> 6-Phospho-D-gluconate. ATP + D-Gluconic acid <=> ADP + 6-Phospho-D-gluconate (R01737, EC 2.7.1.12). Catalysed by gluconokinase: gntK (O77CONTIG1_01918).
O-Phospho-L-serine <=> L-Cysteine. O-Phospho-L-serine + Hydrogen sulfide <=> L-Cysteine + Orthophosphate (R07274, EC 2.5.1.47). Catalysed by cysteine synthase: cysK1, cbs.
Thiamine <=> 5-(2-Hydroxyethyl)-4-methylthiazole + 4-Amino-5-hydroxymethyl-2-methylpyrimidine. Thiamine + H2O <=> 4-Amino-5-hydroxymethyl-2-methylpyrimidine + 5-(2-Hydroxyethyl)-4-methylthiazole + H+ (R02133, EC 3.5.99.2). Catalysed by thiaminase (transcriptional activator TenA): tenA (O77CONTIG1_02036).
4-Amino-5-aminomethyl-2-methylpyrimidine <=> 4-Amino-5-hydroxymethyl-2-methylpyrimidine. 4-Amino-5-aminomethyl-2-methylpyrimidine + H2O <=> 4-Amino-5-hydroxymethyl-2-methylpyrimidine + Ammonia (R09993, EC 3.5.99.2). Catalysed by thiaminase (transcriptional activator TenA): tenA.
Tryptamine <=> Indole-3-acetaldehyde. Tryptamine + H2O + Oxygen <=> Indole-3-acetaldehyde + Ammonia + Hydrogen peroxide (R02173, EC 1.4.3.4). Catalysed by monoamine oxidase: puo, pao.
dTTP <=> dTMP. dTTP + H2O <=> dTMP + Diphosphate (R11323, EC 3.6.1.-). Catalysed by nucleoside triphosphate pyrophosphatase: maf.
Thymidine <=> dTMP. dTMP + H2O <=> Thymidine + Orthophosphate (R01569, EC 3.1.3.5). Catalysed by 5'/3'-nucleotidase: surE_1, surE_2; 5'-nucleotidase / UDP-sugar diphosphatase: yfkN.
7,8-Diaminononanoate <=> 8-Amino-7-(carboxyamino)nonanoate. 7,8-Diaminononanoate + CO2 <=> 8-Amino-7-(carboxyamino)nonanoate (R12933, EC 6.3.3.3). Catalysed by dethiobiotin synthetase: bioD1, bioD.
Biotin <=> Biotinyl-5'-AMP. ATP + Biotin <=> Diphosphate + Biotinyl-5'-AMP (R01074, EC 6.3.4.15). Catalysed by BirA family transcriptional regulator, biotin operon repressor / biotin---[acetyl-CoA-carboxylase] ligase: birA (O77CONTIG1_02015).
Biotinyl-5'-AMP <=> Holo-[carboxylase]. Biotinyl-5'-AMP + Apo-[carboxylase] <=> AMP + Holo-[carboxylase] (R05145, EC 6.3.4.15). Catalysed by BirA family transcriptional regulator, biotin operon repressor / biotin---[acetyl-CoA-carboxylase] ligase: birA.
(S)-Allantoin <=> (R)(-)-Allantoin (R03925, EC 5.1.99.3). Catalysed by allantoin racemase: O77CONTIG1_04140.
Urea <=> HCO3-. Urea + 2 H2O <=> HCO3- + 2 Ammonia (R13420, EC 3.5.1.5). Catalysed by urease subunit alpha: ureC (O77CONTIG1_00454); urease subunit beta: ureB (O77CONTIG1_02823), ureB1 (O77CONTIG1_02824); urease subunit gamma: ureA (O77CONTIG1_02825).
HCO3- <=> CO2. HCO3- + H+ <=> CO2 + H2O (R10092, EC 4.2.1.1). Catalysed by carbonic anhydrase: mtcA2 (O77CONTIG1_01616), icfA (O77CONTIG1_03352).
Starch <=> Dextrin. Starch <=> Dextrin + Maltose (R02112, EC 3.2.1.1, 3.2.1.133). Catalysed by alpha-amylase: amyS (O77CONTIG1_01039), tam (O77CONTIG1_04879); cyclomaltodextrinase / maltogenic alpha-amylase / neopullulanase: nplT (O77CONTIG1_03659).
Cyclomaltodextrin <=> Maltodextrin. Cyclomaltodextrin + H2O <=> Maltodextrin (R03122, EC 3.2.1.54). Catalysed by cyclomaltodextrinase / maltogenic alpha-amylase / neopullulanase: nplT.
Maltodextrin <=> Maltose. Maltodextrin + H2O <=> Maltose (R11262, EC 3.2.1.1, 3.2.1.133). Catalysed by alpha-amylase: amyS, tam; cyclomaltodextrinase / maltogenic alpha-amylase / neopullulanase: nplT.
Maltose <=> D-Glucose. Amylose + n D-Glucose <=> n Maltose (R05196, EC 2.4.1.25). Catalysed by 4-alpha-glucanotransferase: malQ.
4a-Hydroxytetrahydrobiopterin <=> Dihydrobiopterin. 4a-Hydroxytetrahydrobiopterin <=> Dihydrobiopterin + H2O (R04734, EC 4.2.1.96). Catalysed by 4a-hydroxytetrahydrobiopterin dehydratase: O77CONTIG1_00933, O77CONTIG1_01593.
L-Ornithine <=> L-Proline. L-Ornithine <=> L-Proline + Ammonia (R00671, EC 4.3.1.12). Catalysed by arginine dihydrolase / ornithine cyclodeaminase: O77CONTIG1_03894.
Naringenin <=> Naringenin 7-O-beta-D-glucoside. Naringenin 7-O-beta-D-glucoside + H2O <=> Naringenin + beta-D-Glucose (R13081, EC 3.2.1.21). Catalysed by beta-glucosidase: ybbD; beta-glucosidase: bglA.
Tyramine <=> 4-Hydroxyphenylacetaldehyde. Tyramine + H2O + Oxygen <=> 4-Hydroxyphenylacetaldehyde + Ammonia + Hydrogen peroxide (R02382, EC 1.4.3.21, 1.4.3.4). Catalysed by monoamine oxidase: puo, pao; primary-amine oxidase: maoII.
1,3-Diaminopropane <=> 3-Aminopropanal. 1,3-Diaminopropane + Oxygen + H2O <=> 3-Aminopropanal + Ammonia + Hydrogen peroxide (R03139, EC 1.4.3.21). Catalysed by primary-amine oxidase: maoII.
(S)-4-Hydroxymandelonitrile <=> Dhurrin. Dhurrin + H2O <=> (S)-4-Hydroxymandelonitrile + beta-D-Glucose (R10035, EC 3.2.1.21). Catalysed by beta-glucosidase: ybbD; beta-glucosidase: bglA.
N-Acylsphingosine <=> Glucosylceramide. Glucosylceramide + H2O <=> D-Glucose + N-Acylsphingosine (R01498, EC 3.2.1.45). Catalysed by non-lysosomal glucosylceramidase: O77CONTIG1_01465.
Reduced FMN <=> Prenylated FMNH2. Dimethylallyl phosphate + Reduced FMN <=> Prenylated FMNH2 + Orthophosphate (R11225, EC 2.5.1.129). Catalysed by flavin prenyltransferase: O77CONTIG1_01347.
Trimethylamine N-oxide <=> Dimethylamine. Trimethylamine N-oxide <=> Dimethylamine + Formaldehyde (R02512, EC 4.1.2.32). Catalysed by trimethylamine-oxide aldolase: gcvT_3.
Molybdoenzyme molybdenum cofactor <=> Guanylyl molybdenum cofactor. Molybdoenzyme molybdenum cofactor + GTP <=> Guanylyl molybdenum cofactor + Diphosphate (R11581, EC 2.7.7.77). Catalysed by molybdenum cofactor guanylyltransferase: mobA (O77CONTIG1_02928).
Dopamine <=> 3,4-Dihydroxyphenylacetaldehyde. Dopamine + H2O + Oxygen <=> 3,4-Dihydroxyphenylacetaldehyde + Ammonia + Hydrogen peroxide (R04300, EC 1.4.3.21, 1.4.3.4). Catalysed by monoamine oxidase: puo, pao; primary-amine oxidase: maoII.
3-Methoxytyramine <=> 3-Methoxy-4-hydroxyphenylacetaldehyde. 3-Methoxytyramine + H2O + Oxygen <=> 3-Methoxy-4-hydroxyphenylacetaldehyde + Hydrogen peroxide + Ammonia (R04890, EC 1.4.3.4). Catalysed by monoamine oxidase: puo, pao.
5-Oxoproline <=> L-Glutamate. ATP + 5-Oxoproline + 2 H2O <=> ADP + Orthophosphate + L-Glutamate (R00251, EC 3.5.2.9). Catalysed by 5-oxoprolinase (ATP-hydrolysing): apc3 (O77CONTIG1_02494).
Propanoate <=> Propanoyl-CoA. ATP + Propanoate + CoA <=> AMP + Diphosphate + Propanoyl-CoA (R00925, EC 6.2.1.1). Catalysed by acetyl-CoA synthetase: acsA.
Propanoate <=> Propanoyl phosphate. ATP + Propanoate <=> ADP + Propanoyl phosphate (R01353, EC 2.7.2.1). Catalysed by acetate kinase: ackA.
D-Tagatose 1,6-bisphosphate <=> D-Glyceraldehyde 3-phosphate. D-Tagatose 1,6-bisphosphate <=> Glycerone phosphate + D-Glyceraldehyde 3-phosphate (R01069, EC 4.1.2.40). Catalysed by tagatose 1,6-diphosphate aldolase GatY/KbaY: gatY (O77CONTIG1_00668).
myo-Inositol 4-phosphate <=> myo-Inositol. myo-Inositol 4-phosphate + H2O <=> myo-Inositol + Orthophosphate (R01186, EC 3.1.3.25). Catalysed by myo-inositol-1(or 4)-monophosphatase: suhB_1, suhB_2.
N-Methylputrescine <=> 1-Methylpyrrolinium. N-Methylputrescine + Oxygen + H+ <=> 1-Methylpyrrolinium + Hydrogen peroxide + Ammonia (R04027, EC 1.4.3.21). Catalysed by primary-amine oxidase: maoII.
N1-(3-Aminopropyl)agmatine <=> Spermidine. N1-(3-Aminopropyl)agmatine + H2O <=> Spermidine + Urea (R10347, EC 3.5.3.24). Catalysed by N1-aminopropylagmatine ureohydrolase: O77CONTIG1_01533.
L-Noradrenaline <=> 3,4-Dihydroxymandelaldehyde. L-Noradrenaline + H2O + Oxygen <=> 3,4-Dihydroxymandelaldehyde + Ammonia + Hydrogen peroxide (R02532, EC 1.4.3.4). Catalysed by monoamine oxidase: puo, pao.
3,4-Dihydroxymandelaldehyde <=> L-Adrenaline. L-Adrenaline + H2O + Oxygen <=> 3,4-Dihydroxymandelaldehyde + Methylamine + Hydrogen peroxide (R02919, EC 1.4.3.4). Catalysed by monoamine oxidase: puo, pao.
L-Metanephrine <=> 3-Methoxy-4-hydroxyphenylglycolaldehyde. L-Metanephrine + H2O + Oxygen <=> 3-Methoxy-4-hydroxyphenylglycolaldehyde + Hydrogen peroxide + Methylamine (R04894, EC 1.4.3.4). Catalysed by monoamine oxidase: puo, pao.
3,4-Dihydroxymandelaldehyde <=> 3,4-Dihydroxyphenylethyleneglycol. 3,4-Dihydroxyphenylethyleneglycol + NAD+ <=> 3,4-Dihydroxymandelaldehyde + NADH + H+ (R04880, EC 1.1.1.1). Catalysed by acetaldehyde dehydrogenase / alcohol dehydrogenase: adhE.
L-Normetanephrine <=> 3-Methoxy-4-hydroxyphenylglycolaldehyde. L-Normetanephrine + H2O + Oxygen <=> 3-Methoxy-4-hydroxyphenylglycolaldehyde + Ammonia + Hydrogen peroxide (R04893, EC 1.4.3.4). Catalysed by monoamine oxidase: puo, pao.
Creatinine <=> Creatine. Creatinine + H2O <=> Creatine (R01884, EC 3.5.2.10). Catalysed by creatinine amidohydrolase: crnA (O77CONTIG1_02045).
Creatinine <=> N-Methylhydantoin. Creatinine + H2O <=> N-Methylhydantoin + Ammonia (R02922, EC 3.5.4.21). Catalysed by cytosine/creatinine deaminase: codA_1, codA_2.
L-Glutamate 5-semialdehyde <=> L-Glutamate. L-Glutamate 5-semialdehyde + NAD+ + H2O <=> L-Glutamate + NADH + H+ (R00245, EC 1.2.1.88). Catalysed by RHH-type transcriptional regulator, proline utilization regulon repressor / proline dehydrogenase / delta 1-pyrroline-5-carboxylate dehydrogenase: rocA.
3'-Phosphoadenylyl sulfate <=> Adenylyl sulfate. 3'-Phosphoadenylyl sulfate + H2O <=> Adenylyl sulfate + Orthophosphate (R00508, EC 3.1.3.7). Catalysed by 3'(2'), 5'-bisphosphate nucleotidase: cysQ_1 (O77CONTIG1_02684), cysQ_2 (O77CONTIG1_04305).
sn-Glycerol 3-phosphate <=> Glycerone phosphate. sn-Glycerol 3-phosphate + NAD+ <=> Glycerone phosphate + NADH + H+ (R00842, EC 1.1.1.94). Catalysed by glycerol-3-phosphate dehydrogenase (NAD(P)+): gpsA (O77CONTIG1_01889).
sn-Glycerol 3-phosphate <=> Glycerone phosphate. sn-Glycerol 3-phosphate + NADP+ <=> Glycerone phosphate + NADPH + H+ (R00844, EC 1.1.1.94). Catalysed by glycerol-3-phosphate dehydrogenase (NAD(P)+): gpsA.
sn-Glycerol 3-phosphate <=> 1-Acyl-sn-glycerol 3-phosphate. Acyl phosphate + sn-Glycerol 3-phosphate <=> 1-Acyl-sn-glycerol 3-phosphate + Orthophosphate (R12241, EC 2.3.1.275). Catalysed by acyl phosphate:glycerol-3-phosphate acyltransferase: plsY (O77CONTIG1_04669).
1,2-Diacyl-sn-glycerol <=> Phosphatidate. ATP + 1,2-Diacyl-sn-glycerol <=> ADP + Phosphatidate (R02240, EC 2.7.1.107). Catalysed by diacylglycerol kinase (ATP): dgkA (O77CONTIG1_03547).
1,2-Diacyl-sn-glycerol <=> 3-D-Glucosyl-1,2-diacylglycerol. UDP-glucose + 1,2-Diacyl-sn-glycerol <=> UDP + 3-D-Glucosyl-1,2-diacylglycerol (R02689, EC 2.4.1.336). Catalysed by 1,2-diacylglycerol 3-beta-glucosyltransferase: O77CONTIG1_02575.
3-D-Glucosyl-1,2-diacylglycerol <=> 1,2-Diacyl-3-beta-D-galactosyl-sn-glycerol (R11080, EC 5.1.3.34). Catalysed by monoglucosyldiacylglycerol epimerase: O77CONTIG1_04196.
N-Acetyl-D-glucosamine 6-phosphate <=> D-Glucosamine 6-phosphate. N-Acetyl-D-glucosamine 6-phosphate + H2O <=> D-Glucosamine 6-phosphate + Acetate (R02059, EC 3.5.1.25). Catalysed by N-acetylglucosamine-6-phosphate deacetylase: nagA (O77CONTIG1_04164).
